SRR9220396.asm1 (Gibbons-Lab/2021_microbiome_course_data): Alanine and Aspartate Metabolism
Organism: an organism or community that the file does not name
9 reactions and 15 genes.
The model file names no subsystems; reactions are grouped by the subsystem or pathway that their identifiers have in BiGG, VMH, KEGG or MetaCyc, so a group may be only a fragment of its pathway.

1. Alanine racemase (ALAR), EC 5.1.1.1
   L-Alanine <-> D-Alanine  (cytosol)
   Genes: k141_140_53 or k141_55_59
   Rhea 20249, 20250; KEGG R00401; MetaNetX MNXR95693

2. L-alanine transaminase (ALATA_L), EC 2.6.1.2
   2-Oxoglutarate + L-Alanine <-> L-Glutamate + Pyruvate  (cytosol)
   Genes: k141_135_29 or k141_169_15 or k141_192_96 or k141_213_52
   Rhea 19453, 19454; KEGG R00258; MetaNetX MNXR95698

3. Aspartate transaminase (ASPTA), EC 2.6.1.1
   2-Oxoglutarate + L-Aspartate <-> L-Glutamate + Oxaloacetate  (cytosol)
   Genes: k141_135_29 or k141_135_45 or k141_168_50 or k141_169_15 or k141_192_57 or k141_192_96 or k141_213_52
   Rhea 21824, 21825; KEGG R00355; MetaNetX MNXR96079

4. L-asparaginase (ASNNpp), EC 3.5.1.1, 3.5.1.38, 3.5.5.4
   L-Asparagine + H2O -> L-Aspartate + Ammonium  (periplasm)
   Genes: k141_29_8
   Rhea 21016, 21017; KEGG R00485; MetaNetX MNXR96056

5. Aspartate racemase (ASPR), EC 5.1.1.13
   D-Aspartate <-> L-Aspartate  (cytosol)
   Genes: k141_102_21
   Rhea 14973, 14974; KEGG R00491; MetaNetX MNXR96097

6. Asparagine synthase (glutamine-hydrolysing) (ASNS1), EC 6.3.5.4
   L-Aspartate + ATP + L-Glutamine + H2O -> AMP + L-Asparagine + L-Glutamate + H+ + Diphosphate  (cytosol)
   Genes: k141_156_13 or k141_213_50
   Rhea 12228, 12229; KEGG R00578; MetaNetX MNXR96059

7. L-asparaginase (ASNN), EC 3.5.1.1, 3.5.1.38, 3.5.5.4
   L-Asparagine + H2O -> L-Aspartate + Ammonium  (cytosol)
   Genes: k141_156_13 or k141_213_50 or k141_29_8
   Rhea 21016, 21017; KEGG R00485; MetaNetX MNXR96056

8. Asparagine synthetase (ASNS2), EC 6.3.1.1, 6.3.5.4
   L-Aspartate + ATP + Ammonium -> AMP + L-Asparagine + H+ + Diphosphate  (cytosol)
   Genes: k141_156_13 or k141_29_8
   Rhea 11372, 11373; KEGG R00483; MetaNetX MNXR96060

9. L-aspartate oxidase (ASPO1), EC 1.4.3.16, 1.4.3.2
   L-Aspartate + H2O + O2 -> Hydrogen peroxide + Ammonium + Oxaloacetate  (cytosol)
   Genes: k141_19_6 or k141_213_39
   Rhea 19025, 19026; KEGG R00357; MetaNetX MNXR96088